KBase model GCF_000242455.2: Exchange and demand reactions
Organism: Singulisphaera acidiphila DSM 18658
66 reactions.

Boundary reactions, extracellular space, leaves the system: Arsenate; CO2; L-Proline; ethanesulfonate; L-Arginine; (R)-3-Hydroxybutanoate; Ornithine; Glycerol-3-phosphate; Thyminose; Isethionate; BET; methanesulfonate; Nitrate; Salicin; Sorbitol; Dulcose; D-Mannose; Hg2+; D-Mannitol; Sucrose; L-Lactate; Maltose; 2-Oxoglutarate; Nitrite; Ubiquinone-8; MOPS; Sulfoacetate; hexanesulfonate; Ursin; butanesulfonate; Taurine; Urea; Ubiquinol-8; H2S2O3; D-Ribose; L-Cysteate; Cd2+; Arsenite; Glycerol; GLUM; PPi; TRHL; Pb; N-Acetyl-D-glucosamine; PAN; D-Fructose.

Boundary reactions, extracellular space, both ways: Co2+; Mg; Mn2+; Cl-; Zn2+; fe3; D-Glucose; NH3; Na+; Phosphate; Ca2+; K+; O2; H+; H2O; Cu2+; Sulfate.

Boundary reactions, cytosol, leaves the system: glycogen(n-1); S-Adenosyl-4-methylthio-2-oxobutanoate; Biomass.